Mada106 (Talon-Jost/SynCom): cis-vaccenate biosynthesis
Organism: an organism or community that the file does not name
52 reactions and 13 genes.

- H+ + NADH + (2E)-Dodecenoyl-[acp] → NAD + Dodecanoyl-ACP in the cytosol. Dodecanoyl-[acyl-carrier protein]:malonyl-CoA C-acyltransferase(decarboxylating, oxoacyl- and enoyl-reducing) (EC 2.3.1.86), encoded by gnl_DSMZ_unitig_0_quiver_consensus_1199479_1197977 or gnl_DSMZ_unitig_0_quiver_consensus_1283001_1281634 or gnl_DSMZ_unitig_0_quiver_consensus_1560203_1558659 or gnl_DSMZ_unitig_0_quiver_consensus_1649968_1649234 or gnl_DSMZ_unitig_0_quiver_consensus_211652_213187 or gnl_DSMZ_unitig_0_quiver_consensus_2405060_2406517 or gnl_DSMZ_unitig_0_quiver_consensus_502242_503696 or gnl_DSMZ_unitig_0_quiver_consensus_905796_904294.
- H+ + Dodecanoyl-ACP + Malonyl-acyl-carrierprotein- → CO2 + 3-oxotetradecanoyl-acp + ACP in the cytosol. dodecanoyl-[acyl-carrier-protein]:malonyl-[acyl-carrier-protein] C-acyltransferase (decarboxylating) (EC 2.3.1.86), encoded by gnl_DSMZ_unitig_0_quiver_consensus_1199479_1197977 or gnl_DSMZ_unitig_0_quiver_consensus_1283001_1281634 or gnl_DSMZ_unitig_0_quiver_consensus_1560203_1558659 or gnl_DSMZ_unitig_0_quiver_consensus_1896569_1897531 or gnl_DSMZ_unitig_0_quiver_consensus_1897956_1899170 or gnl_DSMZ_unitig_0_quiver_consensus_211652_213187 or gnl_DSMZ_unitig_0_quiver_consensus_2405060_2406517 or gnl_DSMZ_unitig_0_quiver_consensus_502242_503696 or gnl_DSMZ_unitig_0_quiver_consensus_905796_904294.
- NADP + HMA ⇌ H+ + NADPH + 3-oxotetradecanoyl-acp in the cytosol. (3R)-3-Hydroxytetradecanoyl-[acyl-carrier-protein]:NADP+ oxidoreductase (EC 2.3.1.86), encoded by gnl_DSMZ_unitig_0_quiver_consensus_1199479_1197977 or gnl_DSMZ_unitig_0_quiver_consensus_1283001_1281634 or gnl_DSMZ_unitig_0_quiver_consensus_1560203_1558659 or gnl_DSMZ_unitig_0_quiver_consensus_211652_213187 or gnl_DSMZ_unitig_0_quiver_consensus_2405060_2406517 or gnl_DSMZ_unitig_0_quiver_consensus_497391_496633 or gnl_DSMZ_unitig_0_quiver_consensus_502242_503696 or gnl_DSMZ_unitig_0_quiver_consensus_905796_904294.
- H2O + Dodecanoyl-ACP → H+ + ACP + ddca in the cytosol. Dodecanoyl-[acyl-carrier-protein] hydrolase (EC 3.1.2.21), encoded by gnl_DSMZ_unitig_0_quiver_consensus_2883612_2885765 or gnl_DSMZ_unitig_0_quiver_consensus_2921462_2923654.
- (R)-3-Hydroxybutanoyl-[acyl-carrier protein] → H2O + But-2-enoyl-[acyl-carrier protein] in the cytosol. (3R)-3-Hydroxybutanoyl-[acyl-carrier-protein] hydro-lyase (EC 4.2.1.59, 4.2.1.58, 4.2.1.60, 4.2.1.61), no gene assigned.
- H+ + NADH + But-2-enoyl-[acyl-carrier protein] → NAD + Butyryl-ACP in the cytosol. Butyryl-[acyl-carrier protein]:malonyl-CoA C-acyltransferase(decarboxylating, oxoacyl- and enoyl-reducing) (EC 2.3.1.86), encoded by gnl_DSMZ_unitig_0_quiver_consensus_1199479_1197977 or gnl_DSMZ_unitig_0_quiver_consensus_1283001_1281634 or gnl_DSMZ_unitig_0_quiver_consensus_1560203_1558659 or gnl_DSMZ_unitig_0_quiver_consensus_1649968_1649234 or gnl_DSMZ_unitig_0_quiver_consensus_211652_213187 or gnl_DSMZ_unitig_0_quiver_consensus_2405060_2406517 or gnl_DSMZ_unitig_0_quiver_consensus_502242_503696 or gnl_DSMZ_unitig_0_quiver_consensus_905796_904294.
- H+ + Butyryl-ACP + Malonyl-acyl-carrierprotein- → CO2 + 3-Oxohexanoyl-[acp] + ACP in the cytosol. butyryl-[acyl-carrier protein]:malonyl-[acyl-carrier-protein] C-acyltransferase (decarboxylating) (EC 2.3.1.86), encoded by gnl_DSMZ_unitig_0_quiver_consensus_1199479_1197977 or gnl_DSMZ_unitig_0_quiver_consensus_1283001_1281634 or gnl_DSMZ_unitig_0_quiver_consensus_1560203_1558659 or gnl_DSMZ_unitig_0_quiver_consensus_1896569_1897531 or gnl_DSMZ_unitig_0_quiver_consensus_1897956_1899170 or gnl_DSMZ_unitig_0_quiver_consensus_211652_213187 or gnl_DSMZ_unitig_0_quiver_consensus_2405060_2406517 or gnl_DSMZ_unitig_0_quiver_consensus_502242_503696 or gnl_DSMZ_unitig_0_quiver_consensus_905796_904294.
- NADP + D-3-Hydroxyhexanoyl-[acp] ⇌ H+ + NADPH + 3-Oxohexanoyl-[acp] in the cytosol. (3R)-3-Hydroxyhexanoyl-[acyl-carrier-protein]:NADP+ oxidoreductase (EC 2.3.1.86), encoded by gnl_DSMZ_unitig_0_quiver_consensus_1199479_1197977 or gnl_DSMZ_unitig_0_quiver_consensus_1283001_1281634 or gnl_DSMZ_unitig_0_quiver_consensus_1560203_1558659 or gnl_DSMZ_unitig_0_quiver_consensus_211652_213187 or gnl_DSMZ_unitig_0_quiver_consensus_2405060_2406517 or gnl_DSMZ_unitig_0_quiver_consensus_497391_496633 or gnl_DSMZ_unitig_0_quiver_consensus_502242_503696 or gnl_DSMZ_unitig_0_quiver_consensus_905796_904294.
- (R)-3-Hydroxyacyl-[acyl-carrier protein] ⇌ H2O + But-2-enoyl-[acyl-carrier protein] in the cytosol. 3-hydroxyacyl-[acyl-carrier-protein] dehydratase (n-C4:0) (EC 4.2.1.59, 4.2.1.58, 4.2.1.60, 4.2.1.61), no gene assigned.
- D-3-Hydroxyhexanoyl-[acp] ⇌ H2O + (2E)-Hexenoyl-[acp] in the cytosol. (3R)-3-Hydroxybutanoyl-[acyl-carrier-protein] hydro-lyase (EC 2.3.1.86), encoded by gnl_DSMZ_unitig_0_quiver_consensus_1199479_1197977 or gnl_DSMZ_unitig_0_quiver_consensus_1283001_1281634 or gnl_DSMZ_unitig_0_quiver_consensus_1560203_1558659 or gnl_DSMZ_unitig_0_quiver_consensus_211652_213187 or gnl_DSMZ_unitig_0_quiver_consensus_2405060_2406517 or gnl_DSMZ_unitig_0_quiver_consensus_502242_503696 or gnl_DSMZ_unitig_0_quiver_consensus_905796_904294.
- H+ + NADH + (2E)-Hexenoyl-[acp] → NAD + Hexanoyl-ACP in the cytosol. Hexanoyl-[acyl-carrier protein]:malonyl-CoA C-acyltransferase(decarboxylating, oxoacyl- and enoyl-reducing) (EC 2.3.1.86), encoded by gnl_DSMZ_unitig_0_quiver_consensus_1199479_1197977 or gnl_DSMZ_unitig_0_quiver_consensus_1283001_1281634 or gnl_DSMZ_unitig_0_quiver_consensus_1560203_1558659 or gnl_DSMZ_unitig_0_quiver_consensus_1649968_1649234 or gnl_DSMZ_unitig_0_quiver_consensus_211652_213187 or gnl_DSMZ_unitig_0_quiver_consensus_2405060_2406517 or gnl_DSMZ_unitig_0_quiver_consensus_502242_503696 or gnl_DSMZ_unitig_0_quiver_consensus_905796_904294.
- H+ + Hexanoyl-ACP + Malonyl-acyl-carrierprotein- → CO2 + 3-oxooctanoyl-acp + ACP in the cytosol. hexanoyl-[acyl-carrier protein]:malonyl-[acyl-carrier-protein] C-acyltransferase (decarboxylating) (EC 2.3.1.86), encoded by gnl_DSMZ_unitig_0_quiver_consensus_1199479_1197977 or gnl_DSMZ_unitig_0_quiver_consensus_1283001_1281634 or gnl_DSMZ_unitig_0_quiver_consensus_1560203_1558659 or gnl_DSMZ_unitig_0_quiver_consensus_1896569_1897531 or gnl_DSMZ_unitig_0_quiver_consensus_1897956_1899170 or gnl_DSMZ_unitig_0_quiver_consensus_211652_213187 or gnl_DSMZ_unitig_0_quiver_consensus_2405060_2406517 or gnl_DSMZ_unitig_0_quiver_consensus_502242_503696 or gnl_DSMZ_unitig_0_quiver_consensus_905796_904294.
- NADP + (R)-3-Hydroxyoctanoyl-[acyl-carrier protein] ⇌ H+ + NADPH + 3-oxooctanoyl-acp in the cytosol. (3R)-3-Hydroxyoctanoyl-[acyl-carrier-protein]:NADP+ oxidoreductase (EC 2.3.1.86), encoded by gnl_DSMZ_unitig_0_quiver_consensus_1199479_1197977 or gnl_DSMZ_unitig_0_quiver_consensus_1283001_1281634 or gnl_DSMZ_unitig_0_quiver_consensus_1560203_1558659 or gnl_DSMZ_unitig_0_quiver_consensus_211652_213187 or gnl_DSMZ_unitig_0_quiver_consensus_2405060_2406517 or gnl_DSMZ_unitig_0_quiver_consensus_497391_496633 or gnl_DSMZ_unitig_0_quiver_consensus_502242_503696 or gnl_DSMZ_unitig_0_quiver_consensus_905796_904294.
- R-3-hydroxypalmitoyl-acyl-carrierprotein- ⇌ H2O + (2E)-Hexadecenoyl-[acp] in the cytosol. (3R)-3-Hydroxypalmitoyl-[acyl-carrier-protein] hydro-lyase (EC 2.3.1.86), encoded by gnl_DSMZ_unitig_0_quiver_consensus_1199479_1197977 or gnl_DSMZ_unitig_0_quiver_consensus_1283001_1281634 or gnl_DSMZ_unitig_0_quiver_consensus_1560203_1558659 or gnl_DSMZ_unitig_0_quiver_consensus_211652_213187 or gnl_DSMZ_unitig_0_quiver_consensus_2405060_2406517 or gnl_DSMZ_unitig_0_quiver_consensus_502242_503696 or gnl_DSMZ_unitig_0_quiver_consensus_905796_904294.
- H+ + NADH + (2E)-Hexadecenoyl-[acp] → NAD + hexadecanoyl-acp in the cytosol. Hexadecanoyl-[acyl-carrier protein]:malonyl-CoA C-acyltransferase(decarboxylating, oxoacyl- and enoyl-reducing) (EC 2.3.1.86), encoded by gnl_DSMZ_unitig_0_quiver_consensus_1199479_1197977 or gnl_DSMZ_unitig_0_quiver_consensus_1283001_1281634 or gnl_DSMZ_unitig_0_quiver_consensus_1560203_1558659 or gnl_DSMZ_unitig_0_quiver_consensus_1649968_1649234 or gnl_DSMZ_unitig_0_quiver_consensus_211652_213187 or gnl_DSMZ_unitig_0_quiver_consensus_2405060_2406517 or gnl_DSMZ_unitig_0_quiver_consensus_502242_503696 or gnl_DSMZ_unitig_0_quiver_consensus_905796_904294.
- H+ + NADH + (2E)-Hexadecenoyl-[acp] → NAD + Palmitoyl-ACP in the cytosol. trans hexadecenoyl-[acp] reductase (EC 1.3.1.9), encoded by gnl_DSMZ_unitig_0_quiver_consensus_1649968_1649234.
- (R)-3-Hydroxyoctanoyl-[acyl-carrier protein] → H2O + (2E)-Octenoyl-[acp] in the cytosol. (3R)-3-Hydroxybutanoyl-[acyl-carrier-protein] hydro-lyase (EC 2.3.1.86), encoded by gnl_DSMZ_unitig_0_quiver_consensus_1199479_1197977 or gnl_DSMZ_unitig_0_quiver_consensus_1283001_1281634 or gnl_DSMZ_unitig_0_quiver_consensus_1560203_1558659 or gnl_DSMZ_unitig_0_quiver_consensus_211652_213187 or gnl_DSMZ_unitig_0_quiver_consensus_2405060_2406517 or gnl_DSMZ_unitig_0_quiver_consensus_502242_503696 or gnl_DSMZ_unitig_0_quiver_consensus_905796_904294.
- H+ + NADH + (2E)-Octenoyl-[acp] → NAD + Octanoyl-ACP in the cytosol. Octanoyl-[acyl-carrier protein]:malonyl-CoA C-acyltransferase(decarboxylating, oxoacyl- and enoyl-reducing) (EC 2.3.1.86), encoded by gnl_DSMZ_unitig_0_quiver_consensus_1199479_1197977 or gnl_DSMZ_unitig_0_quiver_consensus_1283001_1281634 or gnl_DSMZ_unitig_0_quiver_consensus_1560203_1558659 or gnl_DSMZ_unitig_0_quiver_consensus_1649968_1649234 or gnl_DSMZ_unitig_0_quiver_consensus_211652_213187 or gnl_DSMZ_unitig_0_quiver_consensus_2405060_2406517 or gnl_DSMZ_unitig_0_quiver_consensus_502242_503696 or gnl_DSMZ_unitig_0_quiver_consensus_905796_904294.
- H+ + Octanoyl-ACP + Malonyl-acyl-carrierprotein- → CO2 + 3-oxodecanoyl-acp + ACP in the cytosol. Octanoyl-[acyl-carrier protein]:malonyl-[acyl-carrier-protein] C-acyltransferase (decarboxylating) (EC 2.3.1.86), encoded by gnl_DSMZ_unitig_0_quiver_consensus_1199479_1197977 or gnl_DSMZ_unitig_0_quiver_consensus_1283001_1281634 or gnl_DSMZ_unitig_0_quiver_consensus_1560203_1558659 or gnl_DSMZ_unitig_0_quiver_consensus_1896569_1897531 or gnl_DSMZ_unitig_0_quiver_consensus_1897956_1899170 or gnl_DSMZ_unitig_0_quiver_consensus_211652_213187 or gnl_DSMZ_unitig_0_quiver_consensus_2405060_2406517 or gnl_DSMZ_unitig_0_quiver_consensus_502242_503696 or gnl_DSMZ_unitig_0_quiver_consensus_905796_904294.
- H+ + NADPH + 3-oxodecanoyl-acp → NADP + (R)-3-Hydroxydecanoyl-[acyl-carrier protein] in the cytosol. (3R)-3-Hydroxydecanoyl-[acyl-carrier-protein]:NADP+ oxidoreductase (EC 2.3.1.86), encoded by gnl_DSMZ_unitig_0_quiver_consensus_1199479_1197977 or gnl_DSMZ_unitig_0_quiver_consensus_1283001_1281634 or gnl_DSMZ_unitig_0_quiver_consensus_1560203_1558659 or gnl_DSMZ_unitig_0_quiver_consensus_211652_213187 or gnl_DSMZ_unitig_0_quiver_consensus_2405060_2406517 or gnl_DSMZ_unitig_0_quiver_consensus_497391_496633 or gnl_DSMZ_unitig_0_quiver_consensus_502242_503696 or gnl_DSMZ_unitig_0_quiver_consensus_905796_904294.
- (R)-3-Hydroxydecanoyl-[acyl-carrier protein] ⇌ H2O + (2E)-Decenoyl-[acp] in the cytosol. (3R)-3-Hydroxybutanoyl-[acyl-carrier-protein] hydro-lyase (EC 2.3.1.86), encoded by gnl_DSMZ_unitig_0_quiver_consensus_1199479_1197977 or gnl_DSMZ_unitig_0_quiver_consensus_1283001_1281634 or gnl_DSMZ_unitig_0_quiver_consensus_1560203_1558659 or gnl_DSMZ_unitig_0_quiver_consensus_211652_213187 or gnl_DSMZ_unitig_0_quiver_consensus_2405060_2406517 or gnl_DSMZ_unitig_0_quiver_consensus_502242_503696 or gnl_DSMZ_unitig_0_quiver_consensus_905796_904294.
- H+ + NADH + (2E)-Decenoyl-[acp] → NAD + Decanoyl-ACP in the cytosol. Decanoyl-[acyl-carrier protein]:malonyl-CoA C-acyltransferase(decarboxylating, oxoacyl- and enoyl-reducing) (EC 2.3.1.86), encoded by gnl_DSMZ_unitig_0_quiver_consensus_1199479_1197977 or gnl_DSMZ_unitig_0_quiver_consensus_1283001_1281634 or gnl_DSMZ_unitig_0_quiver_consensus_1560203_1558659 or gnl_DSMZ_unitig_0_quiver_consensus_1649968_1649234 or gnl_DSMZ_unitig_0_quiver_consensus_211652_213187 or gnl_DSMZ_unitig_0_quiver_consensus_2405060_2406517 or gnl_DSMZ_unitig_0_quiver_consensus_502242_503696 or gnl_DSMZ_unitig_0_quiver_consensus_905796_904294.
- H+ + Decanoyl-ACP + Malonyl-acyl-carrierprotein- → CO2 + 3-oxododecanoyl-acp + ACP in the cytosol. Decanoyl-[acyl-carrier protein]:malonyl-[acyl-carrier-protein] C-acyltransferase (decarboxylating) (EC 2.3.1.86), encoded by gnl_DSMZ_unitig_0_quiver_consensus_1199479_1197977 or gnl_DSMZ_unitig_0_quiver_consensus_1283001_1281634 or gnl_DSMZ_unitig_0_quiver_consensus_1560203_1558659 or gnl_DSMZ_unitig_0_quiver_consensus_1896569_1897531 or gnl_DSMZ_unitig_0_quiver_consensus_1897956_1899170 or gnl_DSMZ_unitig_0_quiver_consensus_211652_213187 or gnl_DSMZ_unitig_0_quiver_consensus_2405060_2406517 or gnl_DSMZ_unitig_0_quiver_consensus_502242_503696 or gnl_DSMZ_unitig_0_quiver_consensus_905796_904294.
- NADP + D-3-Hydroxydodecanoyl-[acp] ⇌ H+ + NADPH + 3-oxododecanoyl-acp in the cytosol. (3R)-3-Hydroxydodecanoyl-[acyl-carrier-protein]:NADP+ oxidoreductase (EC 2.3.1.86), encoded by gnl_DSMZ_unitig_0_quiver_consensus_1199479_1197977 or gnl_DSMZ_unitig_0_quiver_consensus_1283001_1281634 or gnl_DSMZ_unitig_0_quiver_consensus_1560203_1558659 or gnl_DSMZ_unitig_0_quiver_consensus_211652_213187 or gnl_DSMZ_unitig_0_quiver_consensus_2405060_2406517 or gnl_DSMZ_unitig_0_quiver_consensus_497391_496633 or gnl_DSMZ_unitig_0_quiver_consensus_502242_503696 or gnl_DSMZ_unitig_0_quiver_consensus_905796_904294.
- H2O + Decanoyl-ACP → H+ + ACP + Decanoate in the cytosol. fatty-acyl-ACP hydrolase (EC 3.1.2.14), no gene assigned.
- H2O + Octanoyl-ACP → H+ + ACP + octanoate in the cytosol. fatty-acyl-ACP hydrolase (EC 3.1.2.14), no gene assigned.
- HMA ⇌ H2O + (2E)-Tetradecenoyl-[acp] in the cytosol. (3R)-3-Hydroxypalmitoyl-[acyl-carrier-protein] hydro-lyase (EC 2.3.1.86), encoded by gnl_DSMZ_unitig_0_quiver_consensus_1199479_1197977 or gnl_DSMZ_unitig_0_quiver_consensus_1283001_1281634 or gnl_DSMZ_unitig_0_quiver_consensus_1560203_1558659 or gnl_DSMZ_unitig_0_quiver_consensus_211652_213187 or gnl_DSMZ_unitig_0_quiver_consensus_2405060_2406517 or gnl_DSMZ_unitig_0_quiver_consensus_502242_503696 or gnl_DSMZ_unitig_0_quiver_consensus_905796_904294.
- H+ + NADH + (2E)-Tetradecenoyl-[acp] → NAD + Myristoyl-ACP in the cytosol. Tetradecanoyl-[acyl-carrier protein]:malonyl-CoA C-acyltransferase(decarboxylating, oxoacyl- and enoyl-reducing) (EC 2.3.1.86), encoded by gnl_DSMZ_unitig_0_quiver_consensus_1199479_1197977 or gnl_DSMZ_unitig_0_quiver_consensus_1283001_1281634 or gnl_DSMZ_unitig_0_quiver_consensus_1560203_1558659 or gnl_DSMZ_unitig_0_quiver_consensus_1649968_1649234 or gnl_DSMZ_unitig_0_quiver_consensus_211652_213187 or gnl_DSMZ_unitig_0_quiver_consensus_2405060_2406517 or gnl_DSMZ_unitig_0_quiver_consensus_502242_503696 or gnl_DSMZ_unitig_0_quiver_consensus_905796_904294.
- H+ + Myristoyl-ACP + Malonyl-acyl-carrierprotein- → CO2 + 3-oxohexadecanoyl-acp + ACP in the cytosol. Tetradecanoyl-[acyl-carrier protein]:malonyl-[acyl-carrier-protein] C-acyltransferase (decarboxylating) (EC 2.3.1.86), encoded by gnl_DSMZ_unitig_0_quiver_consensus_1199479_1197977 or gnl_DSMZ_unitig_0_quiver_consensus_1283001_1281634 or gnl_DSMZ_unitig_0_quiver_consensus_1560203_1558659 or gnl_DSMZ_unitig_0_quiver_consensus_1896569_1897531 or gnl_DSMZ_unitig_0_quiver_consensus_1897956_1899170 or gnl_DSMZ_unitig_0_quiver_consensus_211652_213187 or gnl_DSMZ_unitig_0_quiver_consensus_2405060_2406517 or gnl_DSMZ_unitig_0_quiver_consensus_502242_503696 or gnl_DSMZ_unitig_0_quiver_consensus_905796_904294.
- NADP + R-3-hydroxypalmitoyl-acyl-carrierprotein- ⇌ H+ + NADPH + 3-oxohexadecanoyl-acp in the cytosol. (3R)-3-Hydroxypalmitoyl-[acyl-carrier-protein]:NADP+ oxidoreductase (EC 2.3.1.86), encoded by gnl_DSMZ_unitig_0_quiver_consensus_1199479_1197977 or gnl_DSMZ_unitig_0_quiver_consensus_1283001_1281634 or gnl_DSMZ_unitig_0_quiver_consensus_1560203_1558659 or gnl_DSMZ_unitig_0_quiver_consensus_211652_213187 or gnl_DSMZ_unitig_0_quiver_consensus_2405060_2406517 or gnl_DSMZ_unitig_0_quiver_consensus_497391_496633 or gnl_DSMZ_unitig_0_quiver_consensus_502242_503696 or gnl_DSMZ_unitig_0_quiver_consensus_905796_904294.
- H2O + Myristoyl-ACP → H+ + ACP + Myristic acid in the cytosol. fatty-acyl-ACP hydrolase (EC 3.1.2.14), no gene assigned.
- NADP + (R)-3-Hydroxybutanoyl-[acyl-carrier protein] ⇌ H+ + NADPH + Acetoacetyl-ACP in the cytosol. (3R)-3-Hydroxybutanoyl-[acyl-carrier protein]:NADP+ oxidoreductase (EC 2.3.1.86), encoded by gnl_DSMZ_unitig_0_quiver_consensus_1199479_1197977 or gnl_DSMZ_unitig_0_quiver_consensus_1283001_1281634 or gnl_DSMZ_unitig_0_quiver_consensus_1560203_1558659 or gnl_DSMZ_unitig_0_quiver_consensus_211652_213187 or gnl_DSMZ_unitig_0_quiver_consensus_2405060_2406517 or gnl_DSMZ_unitig_0_quiver_consensus_497391_496633 or gnl_DSMZ_unitig_0_quiver_consensus_502242_503696 or gnl_DSMZ_unitig_0_quiver_consensus_905796_904294.
- H+ + Malonyl-acyl-carrierprotein- + Acetyl-ACP → CO2 + Acetoacetyl-ACP + ACP in the cytosol. Acyl-[acyl-carrier-protein]:malonyl-[acyl-carrier-protein] C-acyltransferase (decarboxylating) (EC 2.3.1.86), encoded by gnl_DSMZ_unitig_0_quiver_consensus_1199479_1197977 or gnl_DSMZ_unitig_0_quiver_consensus_1283001_1281634 or gnl_DSMZ_unitig_0_quiver_consensus_1560203_1558659 or gnl_DSMZ_unitig_0_quiver_consensus_1896569_1897531 or gnl_DSMZ_unitig_0_quiver_consensus_1897956_1899170 or gnl_DSMZ_unitig_0_quiver_consensus_211652_213187 or gnl_DSMZ_unitig_0_quiver_consensus_2405060_2406517 or gnl_DSMZ_unitig_0_quiver_consensus_502242_503696 or gnl_DSMZ_unitig_0_quiver_consensus_905796_904294.
- H+ + NADH + trans-2,3-Dehydroacyl-[acyl-carrier protein] → NAD + Acyl-[acyl-carrier protein] in the cytosol. acyl-[acyl-carrier-protein]:NAD+ oxidoreductase (EC 1.3.1.9), encoded by gnl_DSMZ_unitig_0_quiver_consensus_1649968_1649234.
- R-3-hydroxypalmitoyl-acyl-carrierprotein- ⇌ H2O + 2-Hexadecenoyl-[acyl-carrier protein] in the cytosol. (3R)-3-Hydroxypalmitoyl-[acyl-carrier protein] hydro-lyase (EC 4.2.1.59, 4.2.1.58, 4.2.1.60, 4.2.1.61), no gene assigned.
- H+ + NADH + (2E)-Octadecenoyl-[acp] → NAD + Stearoyl-[acyl-carrier protein] in the cytosol. rxn07579 (EC 1.3.1.9), encoded by gnl_DSMZ_unitig_0_quiver_consensus_1649968_1649234.
- H2O + Stearoyl-[acyl-carrier protein] → H+ + ACP + ocdca in the cytosol. RXN-9548 (EC 3.1.2.14), no gene assigned.
- H+ + NADPH + 3-oxo-cis-dodec-5-enoyl-[acyl-carrier protein] ⇌ NADP + (R)-3-hydroxy-cis-dodec-5-enoyl-[acyl-carrier protein] in the cytosol. 3-oxoacyl-[acyl-carrier-protein] reductase (n-C12:1) (EC 1.1.1.100), encoded by gnl_DSMZ_unitig_0_quiver_consensus_497391_496633.
- (R)-3-hydroxy-cis-dodec-5-enoyl-[acyl-carrier protein] → H2O + trans-3-cis-5-dodecenoyl-[acyl-carrier protein] in the cytosol. 3-hydroxyacyl-[acyl-carrier-protein] dehydratase (n-C12:1) (EC 4.2.1.59, 4.2.1.58, 4.2.1.60, 4.2.1.61), no gene assigned.
- H+ + NADH + trans-3-cis-5-dodecenoyl-[acyl-carrier protein] ⇌ NAD + cis-dodec-5-enoyl-[acyl-carrier protein] in the cytosol. enoyl-[acyl-carrier-protein] reductase (NADH) (n-C12:1) (EC 1.3.1.9), encoded by gnl_DSMZ_unitig_0_quiver_consensus_1649968_1649234.
- H+ + NADPH + 3-oxo-cis-myristol-7-eoyl-[acyl-carrier protein] ⇌ NADP + (R)-3-hydroxy-cis-myristol-7-eoyl-[acyl-carrier protein] in the cytosol. 3-oxoacyl-[acyl-carrier-protein] reductase (n-C14:1) (EC 1.1.1.100), encoded by gnl_DSMZ_unitig_0_quiver_consensus_497391_496633.
- (R)-3-hydroxy-cis-myristol-7-eoyl-[acyl-carrier protein] → H2O + trans-3-cis-7-myristoleoyl-[acyl-carrier protein] in the cytosol. 3-hydroxyacyl-[acyl-carrier-protein] dehydratase (n-C14:1) (EC 4.2.1.59, 4.2.1.58, 4.2.1.60, 4.2.1.61), no gene assigned.
- H+ + NADH + trans-3-cis-7-myristoleoyl-[acyl-carrier protein] ⇌ NAD + Tetradecenoyl-ACP in the cytosol. enoyl-[acyl-carrier-protein] reductase (NADH) (n-C14:1) (EC 1.3.1.9), encoded by gnl_DSMZ_unitig_0_quiver_consensus_1649968_1649234.
- H+ + NADPH + 3-oxo-cis-palm-9-eoyl-[acyl-carrier protein] ⇌ NADP + (R)-3-hydroxy-cis-palm-9-eoyl-[acyl-carrier protein] in the cytosol. 3-oxoacyl-[acyl-carrier-protein] reductase (n-C16:1) (EC 1.1.1.100), encoded by gnl_DSMZ_unitig_0_quiver_consensus_497391_496633.
- (R)-3-hydroxy-cis-palm-9-eoyl-[acyl-carrier protein] → H2O + trans-3-cis-9-palmitoleoyl-[acyl-carrier protein] in the cytosol. 3-hydroxyacyl-[acyl-carrier-protein] dehydratase (n-C16:1) (EC 4.2.1.59, 4.2.1.58, 4.2.1.60, 4.2.1.61), no gene assigned.
- H+ + NADH + trans-3-cis-9-palmitoleoyl-[acyl-carrier protein] ⇌ NAD + Hexadecenoyl-ACP in the cytosol. enoyl-[acyl-carrier-protein] reductase (NADH) (n-C16:1) (EC 1.3.1.9), encoded by gnl_DSMZ_unitig_0_quiver_consensus_1649968_1649234.
- H+ + NADPH + 3-Oxooctadecanoyl-[acyl-carrier protein] ⇌ NADP + R-3-Hydroxyoctadecanoyl-acyl-carrierprotein- in the cytosol. 3-oxoacyl-[acyl-carrier-protein] reductase (n-C18:0) (EC 1.1.1.100), encoded by gnl_DSMZ_unitig_0_quiver_consensus_497391_496633.
- R-3-Hydroxyoctadecanoyl-acyl-carrierprotein- → H2O + trans-octadec-2-enoyl-[acyl-carrier protein] in the cytosol. 3-hydroxyacyl-[acyl-carrier-protein] dehydratase (n-C18:0) (EC 4.2.1.59, 4.2.1.58, 4.2.1.60, 4.2.1.61), no gene assigned.
- H+ + NADPH + 3-oxo-cis-vacc-11-enoyl-[acyl-carrier protein] ⇌ NADP + (R)-3-hydroxy-cis-vacc-11-enoyl-[acyl-carrier protein] in the cytosol. 3-oxoacyl-[acyl-carrier-protein] reductase (n-C18:1) (EC 1.1.1.100), encoded by gnl_DSMZ_unitig_0_quiver_consensus_497391_496633.
- (R)-3-hydroxy-cis-vacc-11-enoyl-[acyl-carrier protein] → H2O + trans-3-cis-11-vacceoyl-[acyl-carrier protein] in the cytosol. 3-hydroxyacyl-[acyl-carrier-protein] dehydratase (n-C18:1) (EC 4.2.1.59, 4.2.1.58, 4.2.1.60, 4.2.1.61), no gene assigned.
- H+ + NADH + trans-3-cis-11-vacceoyl-[acyl-carrier protein] ⇌ NAD + Octadecenoyl-ACP in the cytosol. enoyl-[acyl-carrier-protein] reductase (NADH) (n-C18:1) (EC 1.3.1.9), encoded by gnl_DSMZ_unitig_0_quiver_consensus_1649968_1649234.
- H2O + Octadecanoyl-ACP → H+ + ACP + ocdca in the cytosol. fatty-acyl-ACP hydrolase (EC 3.1.2.14), no gene assigned.

Genes: gnl_DSMZ_unitig_0_quiver_consensus_1199479_1197977, gnl_DSMZ_unitig_0_quiver_consensus_1283001_1281634, gnl_DSMZ_unitig_0_quiver_consensus_1560203_1558659, gnl_DSMZ_unitig_0_quiver_consensus_1649968_1649234, gnl_DSMZ_unitig_0_quiver_consensus_211652_213187, gnl_DSMZ_unitig_0_quiver_consensus_2405060_2406517, gnl_DSMZ_unitig_0_quiver_consensus_502242_503696, gnl_DSMZ_unitig_0_quiver_consensus_905796_904294, gnl_DSMZ_unitig_0_quiver_consensus_497391_496633, gnl_DSMZ_unitig_0_quiver_consensus_1896569_1897531, gnl_DSMZ_unitig_0_quiver_consensus_1897956_1899170, gnl_DSMZ_unitig_0_quiver_consensus_2883612_2885765, gnl_DSMZ_unitig_0_quiver_consensus_2921462_2923654